Cardiolipin Biosynthesis CL(i-16:0/i-16:0/23:0/i-24:0) (PW467117)

Organism: Homo sapiens
Category: Metabolic

Reactions among these elements:
1. Dihydroxyacetone phosphate + NADH => Glycerol 3-phosphate + NAD; enzyme: Glycerol-3-phosphate dehydrogenase [NAD(+)], cytoplasmic (GPD1)

Proteins:
Glycerol-3-phosphate dehydrogenase [NAD(+)], cytoplasmic (GPD1, P21695); 1-Acyl-sn-glycerol-3-phosphate acyltransferase epsilon (AGPAT5, Q9NUQ2); Phosphatidate cytidylyltransferase 2 (CDS2, O95674); CDP-diacylglycerol--glycerol-3-phosphate 3-phosphatidyltransferase, mitochondrial (PGS1, Q32NB8); Phosphatidylglycerophosphatase and protein-tyrosine phosphatase 1 (PTPMT1, Q8WUK0); Cardiolipin synthase (CRLS1, Q9UJA2); Glycerol-3-phosphate acyltransferase

Genes in the diagram:
GPAM

Metabolites:
CDP-DG(i-16:0/i-16:0); Coenzyme A; Cytidine monophosphate; Cytidine triphosphate; Dihydroxyacetone phosphate; Glycerol 3-phosphate; Hydrogen Ion; Isohexadecanoyl-CoA; NAD; NADH; PG(16:0/16:0); Phosphate; Pyrophosphate; Water

Description:
Cardiolipin (CL) is an important component of the inner mitochondrial membrane where it constitutes about 20% of the total lipid composition. It is essential for the optimal function of numerous enzymes that are involved in mitochondrial energy metabolism (Wikipedia). Cardiolipin biosynthesis occurs mainly in the mitochondria, but there also exists an alternative synthesis route for CDP-diacylglycerol that takes place in the endoplasmic reticulum. This second route may supplement this pathway. All membrane-localized enzymes are coloured dark green in the image. First, dihydroxyacetone phosphate (or glycerone phosphate) from glycolysis is used by the cytosolic enzyme glycerol-3-phosphate dehydrogenase [NAD(+)] to synthesize sn-glycerol 3-phosphate. Second, the mitochondrial outer membrane enzyme glycerol-3-phosphate acyltransferase esterifies an acyl-group to the sn-1 position of sn-glycerol 3-phosphate to form 1-acyl-sn-glycerol 3-phosphate (lysophosphatidic acid or LPA). Third, the enzyme 1-acyl-sn-glycerol-3-phosphate acyltransferase converts LPA into phosphatidic acid (PA or 1,2-diacyl-sn-glycerol 3-phosphate) by esterifying an acyl-group to the sn-2 position of the glycerol backbone. PA is then transferred to the inner mitochondrial membrane to continue cardiolipin synthesis. Fourth, magnesium-dependent phosphatidate cytidylyltransferase catalyzes the conversion of PA into CDP-diacylglycerol. Fifth, CDP-diacylglycerol--glycerol-3-phosphate 3-phosphatidyltransferase synthesizes phosphatidylglycerophosphate (PGP). Sixth, phosphatidylglycerophosphatase and protein-tyrosine phosphatase dephosphorylates PGP to form phosphatidylglycerol (PG). Last, cardiolipin synthase catalyzes the synthesis of cardiolipin by transferring a phosphatidyl group from a second CDP-diacylglycerol to PG. It requires a divalent metal cation cofactor.

References:
PMID 16678169, PMID 21173190, PMID 22409430, PMID 18238778